Acarbose and validamycin biosynthesis - Flavobacterium psychrophilum FPG3
KEGG pathway fpo00525
Organism: Flavobacterium psychrophilum FPG3 (Prokaryotes > Bacteria > Bacteroidota > Flavobacterium)
Projected from a reference pathway through KEGG orthologs, so not all of it need apply to this organism.
Class: Metabolism > Biosynthesis of other secondary metabolites

Reactions
* D-Glucose 1-phosphate => dTDP-glucose. dTTP + D-Glucose 1-phosphate <=> Diphosphate + dTDP-glucose (R02328, EC 2.7.7.24). Catalysed by glucose-1-phosphate thymidylyltransferase: FPG3_03025, FPG3_12305.
* dTDP-glucose => dTDP-4-oxo-6-deoxy-D-glucose. dTDP-glucose <=> dTDP-4-oxo-6-deoxy-D-glucose + H2O (R06513, EC 4.2.1.46). Catalysed by dTDP-glucose 4,6-dehydratase: FPG3_03020, FPG3_12440.

Compounds on the reference map, across all species
D-Glucose 1-phosphate; dTDP-glucose; dTDP-4-amino-4,6-dideoxy-D-glucose; Acarbose; dTDP-4-oxo-6-deoxy-D-glucose; Validamycin A; 2-epi-5-epi-Valiolone; 2-epi-5-epi-Valiolone 7-phosphate; 5-epi-Valiolone 7-phosphate; 5-epi-Valiolone; 2-Keto-5-epi-valiolone; Valienone; Valienone 7-phosphate; Salbostatin; Cetoniacytone A; Validoxylamine A; alpha-D-Sedoheptulopyranose 7-phosphate; Acarbose 7IV-phosphate; 5-epi-Valiolol 7-phosphate; 1-epi-Valienol 7-phosphate; 1,7-Diphospho-1-epi-valienol; NDP-1-epi-valienol 7-phosphate; dTDP-acarviose-7-phosphate; 1-epi-Valienol 1-phosphate; NDP-1-epi-valienol; Salbostatin 6'-phosphate; Validamine 7-phosphate; Validone 7-phosphate; Validoxylamine A 7'-phosphate; 2-Amino-5-epi-valiolone; 2-Aminovalienone; Cetoniacytone B; Validamycin B; Valienol 1-phosphate; GDP-valienol; Valienol 7-phosphate

Related pathways
* Pentose phosphate pathway; Amino sugar and nucleotide sugar metabolism
